2702.108 (emmamglass/bacterialvaginosis_interactions): Glycerophospholipid metabolism
Organism: Gardnerella vaginalis
8 reactions and 7 genes.
The model file names no subsystems; reactions are grouped by the subsystem or pathway that their identifiers have in BiGG, VMH, KEGG or MetaCyc, so a group may be only a fragment of its pathway.
The model names genes by KEGG entries, such as gva:HMPREF0424_1234. These are probably homologs, not this organism's own genes.

1. 1.1.1.8-RXN (rxn37873_c), EC 1.1.1.94
   Glycerol-3-phosphate + NAD ⇌ NADH + H+ + Glycerone-phosphate  (cytosol)
   Genes: gva:HMPREF0424_1234

2. Glycerol-3-Phosphate Dehydrogenase (Nad(P)+)-(Nadp) (rxn31786_c), EC 1.1.1.94
   NADP + Glycerol-3-phosphate ⇌ NADPH + H+ + Glycerone-phosphate  (cytosol)
   Genes: gva:HMPREF0424_1234

3. CTP:phosphatidate cytidyltransferase (rxn06043_c), EC 2.7.7.41
   1,2-diacyl-sn-glycerol 3-phosphate + CTP ⇌ PPi + CDP-diacylglycerol  (cytosol)
   Genes: gva:HMPREF0424_0805

4. CDPdiacylglycerol:sn-glycerol-3-phosphate 3-phosphatidyltransferase (rxn06045_c), EC 2.7.8.5
   CDP-diacylglycerol + Glycerol-3-phosphate ⇌ Phosphatidylglycerophosphate + CMP + H+  (cytosol)
   Genes: gva:HMPREF0424_0840 or gva:HMPREF0424_1023

5. Cdp-Diacylglycerol:Phosphatidylglycerol 3-Phosphatidyltransferase (rxn06081_c), EC 2.7.8.-
   CDP-diacylglycerol + Phosphatidylglycerol ⇌ Cardiolipin + CMP + H+  (cytosol)
   Genes: gva:HMPREF0424_0802

6. cardiolipin synthase (rxn07267_c), EC 2.7.8.-
   2 Phosphatidylglycerol ⇌ Cardiolipin + Glycerol  (cytosol)
   Genes: xph:XppCFBP6546_13635

7. Phsophatidyl-L-serine carboxy-lyase (rxn06090_c), EC 4.1.1.65
   ps_BS + H+ ⇌ Phosphatidylethanolamine + CO2  (cytosol)
   Genes: tts:Ththe16_1193

8. CTP:sn-glycerol-3-phosphate cytidylyltransferase (rxn00621_c), EC 2.7.7.39
   CTP + Glycerol-3-phosphate ⇌ CDPglycerol + PPi  (cytosol)